Generic genome-scale metabolic model of Homo sapiens (QuantitativeBiology/ai-hackathon-humangem): Tryptophan metabolism
Organism: Homo sapiens
17 reactions and 21 genes.

- AKG + kynurenine → 4-hydroxy-2-quinolinecarboxylic acid + glutamate + H2O in the mitochondria. Kynurenine-Oxoglutarate Transaminase (EC 2.6.1.7), encoded by AADAT or KYAT3. PMID 10756023.
- 3-hydroxy-L-kynurenine + AKG ⇌ glutamate + H2O + xanthurenate in the mitochondria. Kynurenine-Oxoglutarate Transaminase (EC 2.6.1.7), encoded by AADAT. PMID 10559215, 8908429.
- 5-hydroxytryptophol + NADP+ ⇌ 5-hydroxyindoleacetaldehyde + H+ + NADPH in the mitochondria. Alcohol Dehydrogenase (EC 1.1.1.1), encoded by ADHFE1. PMID 10336614.
- 5-hydroxyindoleacetaldehyde + H2O + NAD+ → 5-hydroxyindoleacetate + 2 H+ + NADH in the mitochondria. 5-Hydroxyindoleacetaldehyde:NAD+ Oxidoreductase, Mitochondrial (EC 1.2.1.88), encoded by ALDH2 or ALDH1B1. PMID 11306106.
- H2O + melatonin ⇌ 6-hydroxymelatonin + 2 H+ in the cytosol. tryptase (melatonin) (EC 3.4.21.59), no gene assigned. PMID 12044950.
- 4 H+ + 3 melatonin + 4 O2- → 3 formyl-N-acetyl-5-methoxykynurenamine + 2 H2O in the cytosol. glutathione transferase (melatonin) (EC 2.5.1.18), no gene assigned. PMID 12044950.
- 3-hydroxykynurenine-O-beta-D-glucoside + GSH ⇌ glutathionyl-3-hydroxykynurenine glucoside + H2O in the mitochondria. Glutathione Transferase (EC 2.5.1.18), encoded by MGST1 or GSTZ1 or GSTK1. PMID 10409626.
- crotonyl-CoA + H2O → (S)-3-hydroxybutyryl-CoA in the mitochondria. (S)-3-hydroxybutanoyl-CoA hydro-lyase (EC 4.2.1.17), encoded by ECHS1. PMID 1735445, 8012501, 8188243, 13295248.
- (S)-3-hydroxybutyryl-CoA + NAD+ → acetoacetyl-CoA + H+ + NADH in the mitochondria. (S)-3-Hydroxybutanoyl-CoA:NAD+ oxidoreductase (EC 1.1.1.35, 1.1.1.211), encoded by HSD17B10 and HADHA and HADH. PMID 10231530, 10329704, 1651711, 1735445, 6773478, 7150615, 8188243, 8687463, 9553139, 8687463, 10231530.
- acetoacetyl-CoA + CoA ⇌ 2 acetyl-CoA in the mitochondria. acetyl-CoA:acetyl-CoA C-acetyltransferase (EC 2.3.1.9), encoded by ACAT1. PMID 10064897, 10806397, 1121274, 11330060, 15733928, 1679347, 16927236, 17236799, 1735445, 1979337, 3194209, 6131897, 6378901, 7911016, 8241273, 3709573.
- H2O + melatonin ⇌ H+ + melatonin radical in the cytosol. peptidyl-dipeptidase A (melatonin) (EC 3.4.15.1), no gene assigned. PMID 12044950.
- melatonin radical → cyclic-3-hydroxymelatonin + H+ in the cytosol. melatonin radical to cyclic-3-hydroxymelatonin conversion, no gene assigned. PMID 12044950.
- 2-amino-3-carboxymuconate semialdehyde → H+ + H2O + quinolinate in the cytosol. 2-amino-3-carboxymuconate semialdehyde to quinolinate conversion, no gene assigned.
- 3-hydroxy-L-kynurenine + H+ → 3-hydroxykynurenamine + CO2 in the cytosol. dopa decarboxylase (3-hydroxy-L-kynurenine) (EC 4.1.1.28), encoded by DDC.
- 3-hydroxykynurenamine + O2 → 4,8-dihydroxyquinoline + H+ + H2O2 + NH3 in the cytosol. 3-Hydroxykynurenamine:oxygen oxidoreductase(deaminating)(flavin-containing) (EC 1.4.3.4), encoded by MAOB or MAOA.
- H2O + indole-3-acetaldehyde + NAD+ → 2 H+ + indoleacetate + NADH in the mitochondria. Indole-3-acetaldehyde:NAD+ oxidoreductase (EC 1.2.1.4, 1.2.1.5), encoded by ALDH2 or ALDH1B1 or ALDH7A1.
- H+ + melatonin + NADPH + O2 → 6-hydroxymelatonin + H2O + NADP+ in the cytosol. unspecific monooxygenase (melatonin) (EC 1.14.14.1), encoded by CYP1B1 or CYP1A1 or CYP1A2 or CYP2C19.